One subsystem of GCF_000154205.1_ASM15420v1_genomic (zimmmermann-kogadeeva-group/GEMsembler), a genome-scale metabolic model of an organism or community that the file does not name: 33 reactions and 1 gene.

1. Butanoate:CoA ligase (AMP-forming), EC 6.2.1.3
   ATP + CoA + Butyrate -> H+ + AMP + PPi + Butyryl-CoA  (cytosol)
   Genes: NZ_DS362248.1_96047_94275

2. Palmitate:CoA ligase (AMP-forming), EC 6.2.1.3
   ATP + CoA + Palmitate -> H+ + AMP + PPi + Palmitoyl-CoA  (cytosol)
   Genes: NZ_DS362248.1_96047_94275

3. FACOAL140(ISO), EC 6.2.1.3
   ATP + CoA + fa1 -> AMP + PPi + fa1coa  (cytosol)
   Genes: NZ_DS362248.1_96047_94275

4. FACOAL150(anteiso), EC 6.2.1.3
   ATP + CoA + fa4 -> AMP + PPi + fa4coa  (cytosol)
   Genes: NZ_DS362248.1_96047_94275

5. FACOAL150(ISO), EC 6.2.1.3
   ATP + CoA + fa3 -> AMP + PPi + fa3coa  (cytosol)
   Genes: NZ_DS362248.1_96047_94275

6. FACOAL160(ISO), EC 6.2.1.3
   ATP + CoA + fa6 -> AMP + PPi + fa6coa  (cytosol)
   Genes: NZ_DS362248.1_96047_94275

7. FACOAL170(anteiso), EC 6.2.1.3
   ATP + CoA + fa12 -> AMP + PPi + fa12coa  (cytosol)
   Genes: NZ_DS362248.1_96047_94275

8. FACOAL170(ISO), EC 6.2.1.3
   ATP + CoA + fa11 -> AMP + PPi + fa11coa  (cytosol)
   Genes: NZ_DS362248.1_96047_94275

9. acyl-coenzyme A ligase, EC 6.2.1.3
   ATP + CoA + Myristic acid -> H+ + AMP + PPi + Myristoyl-CoA  (cytosol)
   Genes: NZ_DS362248.1_96047_94275

10. fatty-acid-CoA ligase (decanoate transport via vectoral Co-A coupling), EC 6.2.1.3
   ATP [cytosol] + CoA [cytosol] + H+ [extracellular space] + Decanoate [extracellular space] -> 2 H+ [cytosol] + AMP [cytosol] + PPi [cytosol] + Decanoyl-CoA [cytosol]
   Genes: NZ_DS362248.1_96047_94275

11. fatty-acid-CoA ligase (dodecanoate transport via vectoral Co-A coupling), EC 6.2.1.3
   ATP [cytosol] + CoA [cytosol] + H+ [extracellular space] + ddca [extracellular space] -> 2 H+ [cytosol] + AMP [cytosol] + PPi [cytosol] + Lauroyl-CoA [cytosol]
   Genes: NZ_DS362248.1_96047_94275

12. fatty-acid-CoA ligase (tetradecanoate transport via vectoral Co-A coupling), EC 6.2.1.3
   ATP [cytosol] + CoA [cytosol] + H+ [extracellular space] + Myristic acid [extracellular space] -> 2 H+ [cytosol] + AMP [cytosol] + PPi [cytosol] + Myristoyl-CoA [cytosol]
   Genes: NZ_DS362248.1_96047_94275

13. fatty-acid-CoA ligase (tetradecenoate transport via vectoral Co-A coupling), EC 6.2.1.3
   ATP [cytosol] + CoA [cytosol] + H+ [extracellular space] + tetradecenoate [extracellular space] -> H+ [cytosol] + AMP [cytosol] + PPi [cytosol] + Tetradecenoyl-CoA [cytosol]
   Genes: NZ_DS362248.1_96047_94275

14. fatty-acid-CoA ligase (hexadecanoate transport via vectoral Co-A coupling), EC 6.2.1.3
   ATP [cytosol] + CoA [cytosol] + H+ [extracellular space] + Palmitate [extracellular space] -> 2 H+ [cytosol] + AMP [cytosol] + PPi [cytosol] + Palmitoyl-CoA [cytosol]
   Genes: NZ_DS362248.1_96047_94275

15. fatty-acid-CoA ligase (hexadecenoate transport via vectoral Co-A coupling), EC 6.2.1.3
   ATP [cytosol] + CoA [cytosol] + H+ [extracellular space] + hexadecenoate [extracellular space] -> H+ [cytosol] + AMP [cytosol] + PPi [cytosol] + Hexadecenoyl-CoA [cytosol]
   Genes: NZ_DS362248.1_96047_94275

16. fatty-acid-CoA ligase (octadecanoate transport via vectoral Co-A coupling), EC 6.2.1.3
   ATP [cytosol] + CoA [cytosol] + H+ [extracellular space] + ocdca [extracellular space] -> 2 H+ [cytosol] + AMP [cytosol] + PPi [cytosol] + strcoa [cytosol]
   Genes: NZ_DS362248.1_96047_94275

17. fatty-acid-CoA ligase (octadecenoate transport via vectoral Co-A coupling), EC 6.2.1.3
   ATP [cytosol] + CoA [cytosol] + H+ [extracellular space] + octadecenoate [extracellular space] -> H+ [cytosol] + AMP [cytosol] + PPi [cytosol] + Octadecenoyl-CoA [cytosol]
   Genes: NZ_DS362248.1_96047_94275

18. fatty-acid-CoA ligase (hexanoate transport via vectoral Co-A coupling), EC 6.2.1.3
   ATP [cytosol] + CoA [cytosol] + H+ [extracellular space] + Hexanoate [extracellular space] -> 2 H+ [cytosol] + AMP [cytosol] + PPi [cytosol] + Hexanoyl-CoA [cytosol]
   Genes: NZ_DS362248.1_96047_94275

19. fatty-acid-CoA ligase (octanoate transport via vectoral Co-A coupling), EC 6.2.1.3
   ATP [cytosol] + CoA [cytosol] + H+ [extracellular space] + octanoate [extracellular space] -> 2 H+ [cytosol] + AMP [cytosol] + PPi [cytosol] + Octanoyl-CoA [cytosol]
   Genes: NZ_DS362248.1_96047_94275

20. octanoyl-CoA ligase, EC 6.2.1.3
   ATP + CoA + octanoate -> H+ + AMP + PPi + Octanoyl-CoA  (cytosol)
   Genes: NZ_DS362248.1_96047_94275

21. fatty-acid--CoA ligase (octadecynoate), EC 6.2.1.3
   ATP + CoA + octadecynoate -> AMP + PPi + Octadecynoyl-CoA  (cytosol)
   Genes: NZ_DS362248.1_96047_94275

22. acyl-coenzyme A ligase, EC 6.2.1.3
   ATP + CoA + ocdca -> H+ + AMP + PPi + strcoa  (cytosol)
   Genes: NZ_DS362248.1_96047_94275

23. acyl-coenzyme A ligase, EC 6.2.1.3
   ATP + CoA + ddca -> H+ + AMP + PPi + Lauroyl-CoA  (cytosol)
   Genes: NZ_DS362248.1_96047_94275

24. fatty-acid--CoA ligase (decanoate), peroxisomal, EC 6.2.1.3
   ATP + CoA + Decanoate -> H+ + AMP + PPi + Decanoyl-CoA  (cytosol)
   Genes: NZ_DS362248.1_96047_94275

25. fatty-acid--CoA ligase (Iso-C16:1), EC 6.2.1.3
   ATP + CoA + Fatty acid (Iso-C16:1) <-> H+ + AMP + PPi + Iso-C16:1 CoA  (cytosol)
   Genes: NZ_DS362248.1_96047_94275

26. fatty-acid--CoA ligase (anteiso-C17:1), EC 6.2.1.3
   ATP + CoA + Fatty acid (Anteiso-C17:1) <-> H+ + AMP + PPi + Anteiso-C17:1 CoA  (cytosol)
   Genes: NZ_DS362248.1_96047_94275

27. fatty-acid--CoA ligase (Iso-C17:1), EC 6.2.1.3
   ATP + CoA + Fatty acid (Iso-C17:1) <-> H+ + AMP + PPi + Iso-C17:1 CoA  (cytosol)
   Genes: NZ_DS362248.1_96047_94275

28. fatty-acid--CoA ligase (Iso-C14:0), EC 6.2.1.3
   ATP + CoA + fa1 -> AMP + PPi + Iso-C14:0 CoA  (cytosol)
   Genes: NZ_DS362248.1_96047_94275

29. fatty-acid--CoA ligase (anteiso-C15:0), EC 6.2.1.3
   ATP + CoA + fa4 -> AMP + PPi + Anteiso-C15:0 CoA  (cytosol)
   Genes: NZ_DS362248.1_96047_94275

30. fatty-acid--CoA ligase (Iso-C15:0), EC 6.2.1.3
   ATP + CoA + fa3 -> AMP + PPi + Iso-C15:0 CoA  (cytosol)
   Genes: NZ_DS362248.1_96047_94275

31. fatty-acid--CoA ligase (Iso-C16:0), EC 6.2.1.3
   ATP + CoA + fa6 -> AMP + PPi + Iso-C16:0 CoA  (cytosol)
   Genes: NZ_DS362248.1_96047_94275

32. fatty-acid--CoA ligase (Iso-C17:0), EC 6.2.1.3
   ATP + CoA + fa11 -> AMP + PPi + Iso-C17:0 CoA  (cytosol)
   Genes: NZ_DS362248.1_96047_94275

33. acyl coa transferase (c18:1(c9)), EC 6.2.1.3
   ATP + CoA + Oleate -> H+ + AMP + PPi + cis-octadec-9-enoyl-coa  (cytosol)
   Genes: NZ_DS362248.1_96047_94275

Subsystem: oleate beta-oxidation